One subsystem of created_PA14_for_model_polisher (Linelili/Creation_Pipeline), a genome-scale metabolic model of Pseudomonas aeruginosa UCBPP-PA14: 21 reactions and 60 genes.

1. choline dehydrogenase (FAD-dependent), EC 1.1.99.1
   FAD + Choline <-> Betaine aldehyde + FADH2  (cytosol)
   Genes: PA14_70940 or PA14_04780 or PA14_16390 or PA14_10850 or PA14_37100
   Note: *ASB 03/27/14 - tentative subsystem assignment

2. betaine-aldehyde dehydrogenase, EC 1.2.1.8
   H2O + NAD + Betaine aldehyde -> NADH + 2 H+ + BET  (cytosol)
   Genes: PA14_11190 or PA14_70140 or PA14_51050 or PA14_09710 or PA14_70950 or PA14_02680 or PA14_38840 or PA14_11810 or PA14_64740 or PA14_37090
   KEGG R02565

3. glycine betaine transmethylase, EC 2.1.1.5
   Homocysteine + BET -> L-Methionine + Dimethylglycine  (cytosol)
   Genes: PA14_24290
   KEGG R02821

4. phosphoglycerate dehydrogenase, EC 1.1.1.95
   NAD + 3-Phosphoglycerate <-> NADH + H+ + 3-Phosphonooxypyruvate  (cytosol)
   Genes: PA14_04110
   KEGG R01513
   Note: *JCT Gene PA0316 added to the reaction

5. phosphoserine transaminase, EC 2.6.1.52
   2-Oxoglutarate + phosphoserine <-> L-Glutamate + 3-Phosphonooxypyruvate  (cytosol)
   Genes: PA14_23270
   KEGG R04173
   Note: *JCT Gene PA3167 added to the reaction

6. L-2,4-diaminobutyrate:2-ketoglutarate 4-aminotransferase, PvdH, EC 2.6.1.76, 2.6.1.-
   L-Glutamate + L-Aspartate4-semialdehyde <-> 2-Oxoglutarate + L-2,4-Diaminobutyrate  (cytosol)
   Genes: PA14_33500 or PA14_35890
   KEGG R06977
   Note: *JAB 12/04/14 - added PA14 specific duplicate gene

7. glycerate dehydrogenase, EC 1.1.1.26, 1.1.1.29, 1.1.1.81
   NAD + Glycerate <-> NADH + H+ + Hydroxypyruvate  (cytosol)
   Genes: PA14_61210
   KEGG R01388

8. sarcosine oxidase, EC 1.5.3.1
   H2O + O2 + Sarcosine -> H2O2 + Glycine + Formaldehyde  (cytosol)
   Genes: PA14_71500 and PA14_71470 and PA14_71490 and PA14_71510
   KEGG R00610

9. glycine oxidase, EC 1.4.3.3, 1.4.3.19
   H2O + O2 + Glycine -> NH3 + H2O2 + Glyoxalate  (cytosol)
   Genes: PA14_47850 or PA14_44210 or PA14_67970 or PA14_28180 or PA14_06960 or PA14_45170 or PA14_39720 or PA14_19400 or PA14_70100 or PA14_60270 or PA14_51040 or PA14_44260 or PA14_19770 or PA14_14010 or PA14_36310
   KEGG R00366

10. Threonine dehydrogenase
   CoA + L-Threonine <-> Acetyl-CoA + Glycine + H2  (cytosol)
   Genes: PA14_10900 or PA14_71560 or PA14_36660 or PA14_10230
   Note: *JAB 12/04/14 - curated PA14 gprs (removed two PAO1 genes with no equivalent matches)

11. glycine dehydrogenase, EC 1.4.4.2
   Glycine + H+ + Lipoylprotein <-> CO2 + S-Aminomethyldihydrolipoylprotein  (cytosol)
   Genes: PA14_33000 or PA14_68850
   KEGG R03425
   Note: *JAB 07/16/14 - corrected subsystem assignment ;PY 06/11/14 Changed rightarrow to leqrightarrow * JCT 04/24/14 - added to replace the glycine cleavage system (rxn00908)

12. aminomethyltransferase, EC 2.1.2.10
   Tetrahydrofolate + S-Aminomethyldihydrolipoylprotein <-> NH3 + 5-10-Methylenetetrahydrofolate + Dihydrolipolprotein  (cytosol)
   Genes: PA14_33040 or PA14_68870
   KEGG R04125
   Note: *JAB 07/16/14 - corrected subsystem assignment ;PY 06/11/14 Changed rightarrow to leqrightarrow * JCT 04/24/14 - added to replace the glycine cleavage system (rxn00908)

13. glycine hydroxymethyltransferase, EC 2.1.2.1
   H2O + Glycine + 5-10-Methylenetetrahydrofolate <-> L-Serine + Tetrahydrofolate  (cytosol)
   Genes: PA14_71460 or PA14_33010 or PA14_60890
   KEGG R00945

14. L-serine deaminase, EC 4.2.1.13, 4.3.1.15, 4.3.1.17, 4.3.1.19
   L-Serine <-> NH3 + Pyruvate  (cytosol)
   Genes: PA14_33030 or PA14_71060
   KEGG R00220
   Note: *JAB 01/18/14 - changed to reversible on comparison with J2315 model for peptidoglycan synthesis

15. CDPdiacylglycerol-serine O-phosphatidyltransferase reversible
   L-Serine + 0.02 CDP-diacylglycerol -> CMP + H+ + 0.02 ps_BS  (cytosol)
   Genes: PA14_62120
   Note: *ASB 03/27/14 - tentative subsystem assignment

16. homoserine kinase, EC 2.7.1.39
   ATP + L-Homoserine <-> ADP + O-Phospho-L-homoserine  (cytosol)
   Genes: PA14_72510 or PA14_41830
   KEGG R01771

17. threonine synthase, EC 4.2.3.1, 4.2.99.2
   H2O + O-Phospho-L-homoserine -> Phosphate + H+ + L-Threonine  (cytosol)
   Genes: PA14_16090
   KEGG R01466

18. L-threonine dehydrogenase (w/ AOBUTDs), EC 1.1.1.103
   NAD + L-Threonine <-> NADH + H+ + L-2-Amino-acetoacetate  (cytosol)
   KEGG R01465

19. L-Threonine acetaldehyde-lyase, EC 4.1.2.5
   L-Threonine -> Glycine + Acetaldehyde  (cytosol)
   Genes: PA14_52610 or PA14_71440
   KEGG R00751
   Note: No major changes

20. D-serine deaminase, EC 4.3.1.18
   D-Serine -> NH3 + Pyruvate  (cytosol)
   Genes: PA14_20650
   KEGG R00221

21. phosphoserine phosphatase (L-serine), EC 3.1.3.3
   H2O + phosphoserine -> Phosphate + L-Serine + H+  (cytosol)
   KEGG R00582

Genes: PA14_11190, PA14_70140, PA14_51050, PA14_09710, PA14_70950, PA14_02680, PA14_38840, PA14_11810, PA14_64740, PA14_37090, PA14_70940, PA14_04780, PA14_16390, PA14_10850, PA14_37100, PA14_04110, PA14_61210, PA14_47850, PA14_44210, PA14_67970, PA14_28180, PA14_06960, PA14_45170, PA14_39720, PA14_19400, PA14_70100, PA14_60270, PA14_51040, PA14_44260, PA14_19770, PA14_14010, PA14_36310, PA14_10900, PA14_71560, PA14_36660, PA14_10230, PA14_33040, PA14_68870, PA14_33030, PA14_71060, PA14_33000, PA14_68850, PA14_71460, PA14_33010, PA14_60890, PA14_71500, PA14_71470, PA14_71490, PA14_71510, PA14_72510, PA14_41830, PA14_52610, PA14_71440, PA14_33500, PA14_35890, PA14_24290, PA14_23270, PA14_20650, PA14_16090, PA14_62120

Subsystem: Glycine, serine and threonine metabolism